A KEGG organism pathway
Organism: Roseateles sp. MS654 (Prokaryotes > Bacteria > Betaproteobacteria > Roseateles)
Genes are placed on KEGG's reference pathway by orthology. The organism may not use every step.
Only part of this genome's gene assignments is listed here.

## Reaction sequence 1 (genes listed for only part of it)
1. Nitrate => Nitrite. Reaction R00791 or R00794 or R00796 or R00798.
2. Nitrite => Ammonia. Ammonia + 3 NAD+ + 2 H2O <=> Nitrite + 3 NADH + 3 H+ (R00787, EC 1.7.1.4). Catalysed by nitrite reductase [NAD(P)H] large subunit: nirB (ACO228_21275). Alternatively: Ammonia + 3 NADP+ + 2 H2O <=> Nitrite + 3 NADPH + 3 H+ (R00789, EC 1.7.1.4). Catalysed by nitrite reductase [NAD(P)H] large subunit: nirB.

## Further reactions
* L-Glutamate <=> Ammonia. L-Glutamate + NADP+ + H2O <=> 2-Oxoglutarate + Ammonia + NADPH + H+ (R00248, EC 1.4.1.13). Catalysed by glutamate synthase (NADPH) small chain: ACO228_22400.
* L-Glutamine => L-Glutamate. 2 L-Glutamate + NADP+ <=> L-Glutamine + 2-Oxoglutarate + NADPH + H+ (R00114, EC 1.4.1.13). Catalysed by glutamate synthase (NADPH) small chain: ACO228_22400.
* CO2 => HCO3-. HCO3- + H+ <=> CO2 + H2O (R10092, EC 4.2.1.1). Catalysed by carbonic anhydrase: ACO228_21790.

## Other genes on the map
* ntrB (ACO228_21250): nitrate/nitrite transport system permease protein [K15577]

Name of this pathway: Nitrogen metabolism - Roseateles sp. MS654
KEGG pathway roj00910
Class: Metabolism > Energy metabolism

The biological process of the nitrogen cycle is a complex interplay among different microorganisms catalyzing different reactions, where nitrogen is found in various oxidation states ranging from +5 in nitrate to -3 in ammonia. The core nitrogen cycle involves four reduction pathways and two oxidation pathways. Nitrogen fixation is the process of reducing atmospheric molecular nitrogen to ammonia, a biologically useful reduced form incorporated into amino acids and other vital compounds. The ability of fixing atmospheric nitrogen by the nitrogenase enzyme complex is present in restricted prokaryotes (diazotrophs). The other reduction pathways are assimilatory nitrate reduction and dissimilatory nitrate reduction both for conversion to ammonia, and denitrification. Denitrification is a respiration in which nitrate or nitrite is reduced as a terminal electron acceptor under low oxygen or anoxic conditions, producing gaseous nitrogen compounds (N2, NO and N2O) to the atmosphere. The two oxidation pathways are nitrification and anaerobic ammonium oxidation (anammox). Nitrification is the oxidation of ammonia (NH3) with oxygen into nitrite followed by the oxidation of nitrite into nitrate. The first step is performed by ammonia-oxidizing microorganisms (e.g., Nitrosomonas and Nitrosococcus) and the second step by nitrite-oxidizing microorganisms (e.g., Nitrobacter). Anammox is a biochemical process of oxidizing ammonium (NH4+) into dinitrogen gas (N2) using nitrite as an electron acceptor. It occurs in the anammoxosome, a membrane bound compartment inside the cytoplasm, of anammox bacteria (e.g., Planctomycetes).

## Modules complete in this genome
* Assimilatory nitrate reduction, nitrate => ammonia (M00531)
